One subsystem of Path2Models BMID000000141756, a genome-scale metabolic model of Corynebacterium diphtheriae (strain HC04): 12 reactions and 14 genes.
The model assigns no subsystems; reactions are grouped by the KEGG pathway of their KEGG reaction, so a group may be only a fragment of its pathway. Arrows are two-way because the pipeline did not curate directions.

1. sn-Glycero-3-phosphoethanolamine glycerophosphohydrolase, EC 3.1.4.2, 3.1.4.46
   H2O + sn-glycero-3-phosphoethanolamine zwitterion <-> H(+) + ethanolamine + sn-glycerol 3-phosphate(2-)  (intracellular)
   Genes: CDHC04_2164
   KEGG R01470

2. sn-Glycerol-3-phosphate:NAD+ 2-oxidoreductase, EC 1.1.1.261, 1.1.1.8, 1.1.1.94
   H(+) + NADH(2-) + glycerone phosphate <-> sn-glycerol 3-phosphate(2-) + NAD(+)  (intracellular)
   Genes: CDHC04_1046 or MetaCyc_GHZI_2207_MONOMER
   KEGG R00842

3. sn-Glycerol-3-phosphate:NADP+ 2-oxidoreductase, EC 1.1.1.261, 1.1.1.94
   H(+) + NADPH + glycerone phosphate <-> NADP(+) + sn-glycerol 3-phosphate(2-)  (intracellular)
   Genes: CDHC04_1046 or MetaCyc_GHZI_1075_MONOMER or MetaCyc_GHZI_2207_MONOMER
   KEGG R00844

4. sn-Glycerol-3-phosphate:(acceptor) 2-oxidoreductase, EC 1.1.5.3, 1.1.99.5
   H(+) + sn-glycerol 3-phosphate(2-) + FAD <-> H(+) + FADH2 + glycerone phosphate  (intracellular)
   Genes: CDHC04_2146
   KEGG R00848

5. sn-Glycero-3-phosphocholine glycerophosphohydrolase, EC 3.1.4.2, 3.1.4.46
   H2O + L-alpha-glycerophosphocholine <-> H(+) + sn-glycerol 3-phosphate(2-) + choline  (intracellular)
   Genes: CDHC04_2164
   KEGG R01030

6. CDP-diacylglycerol:sn-glycerol-3-phosphate 3-phosphatidyltransferase, EC 2.7.8.5
   H(+) + CMP + 3-(3-sn-phosphatidyl)-sn-glycerol 1-phosphate <-> a CDP-diacylglycerol + sn-glycerol 3-phosphate(2-)  (intracellular)
   Genes: CDHC04_1308 or CDHC04_1379 or MetaCyc_GHZI_1417_MONOMER
   KEGG R01801

7. CTP:phosphatidate cytidyltransferase, EC 2.7.7.41
   H(+) + diphosphate(3-) + a CDP-diacylglycerol <-> H(+) + a 1,2-diacylglycerol-3-phosphate + CTP(3-)  (intracellular)
   Genes: CDHC04_1425 or MetaCyc_GHZI_1463_MONOMER
   KEGG R01799

8. acyl-CoA:1-acyl-sn-glycerol-3-phosphate 2-O-acyltransferase, EC 2.3.1.51
   a 1,2-diacylglycerol-3-phosphate + CoA <-> 1-acyl-sn-glycerol 3-phosphate + acyl-CoA  (intracellular)
   Genes: CDHC04_1530 or MetaCyc_GHZI_1568_MONOMER
   KEGG R02241

9. acyl-CoA:sn-glycerol-3-phosphate 1-O-acyltransferase, EC 2.3.1.15
   CoA + 1-acyl-sn-glycerol 3-phosphate <-> acyl-CoA + sn-glycerol 3-phosphate(2-)  (intracellular)
   KEGG R00851

10. CDP-diacylglycerol:phosphatidylglycerol 3-phosphatidyltransferase, EC 2.7.8.-, 2.7.8.5
   H(+) + CMP + a cardiolipin <-> a CDP-diacylglycerol + sn-glycerol 3-phosphate(2-)  (intracellular)
   Genes: CDHC04_1969 or MetaCyc_GHZI_2026_MONOMER
   KEGG R02030

11. R07390, EC 2.7.8.-
   alditol + a cardiolipin <-> 2 sn-glycerol 3-phosphate(2-)  (intracellular)
   Genes: CDHC04_1969 or MetaCyc_GHZI_2026_MONOMER
   KEGG R07390

12. Phosphatidylglycerophosphate phosphohydrolase, EC 3.1.3.27
   H2O + 3-(3-sn-phosphatidyl)-sn-glycerol 1-phosphate <-> sn-glycerol 3-phosphate(2-) + phosphate  (intracellular)
   KEGG R02029

Subsystem: Glycerophospholipid metabolism